Morganella_morganii_subsp_morganii_KT (opencobra/cobratoolbox): NAD metabolism
Organism: Morganella morganii
15 reactions and 17 genes.

reaction | equation | compartment | EC | gene rule | PMID
NAD Kinase | ATP + NAD+ -> ADP + H+ + NADP+ | cytosol | 2.7.1.23 | g.24411.CDS.1236 | -
NAD kinase (dTTP) | dTTP + NAD+ -> dTDP + H+ + NADP+ | cytosol | 2.7.1.23 | g.24411.CDS.1236 | -
nicotinamide-nucleotide adenylyltransferase | ATP + H+ + NMN -> NAD+ + Diphosphate | cytosol | 2.7.7.1, 2.7.7.18 | g.24411.CDS.2914 or g.24411.CDS.411 | -
NMN phosphatase | ADP + H+ + NMN -> ATP + N-Ribosylnicotinamide | cytosol | - | g.24411.CDS.2914 or g.24411.CDS.2355 | -
Purine-Nucleoside Phosphorylase | phosphate + N-Ribosylnicotinamide <-> H+ + Nicotinamide + alpha-D-Ribose 1-phosphate | cytosol | 2.4.2, 2.4.2.1 | g.24411.CDS.1464 or g.24411.CDS.2503 or g.24411.CDS.3026 | -
nicotinamidase | H2O + Nicotinamide -> Nicotinate + Ammonium | cytosol | 3.5.1.19 | g.24411.CDS.500 | -
NAPRTase | H+ + Nicotinate + 5-Phospho-alpha-D-ribose 1-diphosphate -> Nicotinate D-ribonucleotide + Diphosphate | cytosol | 2.4.2.11 | g.24411.CDS.258 | -
Nicotinate-Nucleotide Adenylyltransferase | ATP + H+ + Nicotinate D-ribonucleotide -> Deamino-NAD+ + Diphosphate | cytosol | 2.7.7.1, 2.7.7.18 | 1124991.3.peg.732 | -
NAD synthase (nh3) | ATP + Deamino-NAD+ + Ammonium -> AMP + H+ + NAD+ + Diphosphate | cytosol | 6.3.1.5, 6.3.5.1 | 1124991.3.peg.1945 | -
NAD Synthase (Glutamine-Hydrolysing) | ATP + Deamino-NAD+ + L-glutamine + H2O -> AMP + L-glutamate(1-) + H+ + NAD+ + Diphosphate | cytosol | 6.3.5.1 | g.24411.CDS.1739 | -
Nicotinate-nucleotide dimethylbenzimidazole phosphoribosyltransferase | 5,6-Dimethylbenzimidazole + Nicotinate D-ribonucleotide -> N1-(5-Phospho-alpha-D-ribosyl)-5,6-dimethylbenzimidazole + H+ + Nicotinate | cytosol | 2.4.2.21 | g.24411.CDS.1100 | -
nucleotide phosphatase | H+ + Nicotinate + alpha-D-Ribose 1-phosphate <-> Nicotinate D-ribonucleoside + phosphate | cytosol | 2.4.2.1 | g.24411.CDS.1464 or g.24411.CDS.2503 or g.24411.CDS.3026 | -
Nicotinate D-Ribonucleotide Phosphohydrolase | H2O + Nicotinate D-ribonucleotide -> Nicotinate D-ribonucleoside + phosphate | cytosol | 3.1.3.-, 3.1.3.5 | g.24411.CDS.1310 | -
NAD(P) transhydrogenase (B-specific) | NAD+ + NADPH <-> NADH + NADP+ | cytosol | - | g.24411.CDS.1838 or g.24411.CDS.2950 or g.24411.CDS.2637 | -
NAD(P) transhydrogenase | 2 H+ [extracellular space] + NADH [cytosol] + NADP+ [cytosol] -> 2 H+ [cytosol] + NAD+ [cytosol] + NADPH [cytosol] | several | 1.6.1.1 | (g.24411.CDS.2950 and g.24411.CDS.2637) or g.24411.CDS.1838 | -

Genes: g.24411.CDS.1236, 1124991.3.peg.1945, g.24411.CDS.1739, g.24411.CDS.258, g.24411.CDS.2914, g.24411.CDS.411, g.24411.CDS.2355, g.24411.CDS.500, 1124991.3.peg.732, g.24411.CDS.1100, g.24411.CDS.1464, g.24411.CDS.2503, g.24411.CDS.3026, g.24411.CDS.1310, g.24411.CDS.1838, g.24411.CDS.2950, g.24411.CDS.2637